# De Novo Triacylglycerol Biosynthesis TG(14:1(9Z)/14:1(9Z)/20:3(8Z,11Z,14Z)) (SMP0073102, PW074118)

Organism: Bos taurus
Category: Metabolic

## Summary
A triglyceride (TG, triacylglycerol, TAG, or triacylglyceride) is an ester derived from glycerol and three fatty acids. Triglycerides are the main constituents of body fat in humans and other animals, as well as vegetable fat. They are also present in the blood to enable the bidirectional transference of adipose fat and blood glucose from the liver, and are a major component of human skin oils (Wikipedia). De novo biosynthesis of triglycerides is also known as the phosphatidic acid pathway, and it is mainly associated with the liver and adipose tissue. All membrane-localized enzymes are coloured dark green in the image. First, dihydroxyacetone phosphate (or glycerone phosphate) from glycolysis is used by the cytosolic enzyme glycerol-3-phosphate dehydrogenase [NAD(+)] to synthesize sn-glycerol 3-phosphate. Second, the mitochondrial outer membrane enzyme glycerol-3-phosphate acyltransferase esterifies an acyl-group to the sn-1 position of sn-glycerol 3-phosphate to form 1-acyl-sn-glycerol 3-phosphate (lysophosphatidic acid or LPA). The next three steps are localized to the endoplasmic reticulum membrane. The enzyme 1-acyl-sn-glycerol-3-phosphate acyltransferase converts LPA into phosphatidic acid (1,2-diacyl-sn-glycerol 3-phosphate) by esterifying an acyl-group to the sn-2 position of the glycerol backbone. Next, magnesium-dependent phosphatidate phosphatase catalyzes the conversion of phosphatidic acid into diacylglycerol. Last, the enzyme diacylglycerol O-acyltransferase synthesizes triacylglycerol from diacylglycerol and a fatty acyl-CoA.

## Proteins
Glycerol-3-phosphate dehydrogenase [NAD(+)], cytoplasmic (GPD1, Q5EA88); Dihydroxyacetone phosphate acyltransferase (GNPAT, A4IF87); Lipin 1 (LPIN1, E1BPE8); Diacylglycerol O-acyltransferase 1 (DGAT1, Q8MK44); 1-acyl-sn-glycerol-3-phosphate acyltransferase alpha (AGPAT1, Q95JH2)

## Metabolites
Coenzyme A; DG(14:1(9Z)/14:1(9Z)/0:0); Dihomo-gamma-Linolenoyl-CoA; Dihydroxyacetone phosphate; Glycerol 3-phosphate; Hydrogen Ion; LPA(14:1(9Z)/0:0); Myristoleoyl-CoA; NAD; NADH; PA(14:1(9Z)/14:1(9Z)); Phosphate; TG(14:1(9Z)/14:1(9Z)/20:3(8Z,11Z,14Z)); Water

## Reactions and transport
1. NADH + Dihydroxyacetone phosphate + Hydrogen Ion => NAD + Glycerol 3-phosphate; catalysed by Glycerol-3-phosphate dehydrogenase [NAD(+)], cytoplasmic (GPD1)
2. Myristoleoyl-CoA + Glycerol 3-phosphate => Coenzyme A + LPA(14:1(9Z)/0:0); catalysed by Dihydroxyacetone phosphate acyltransferase (GNPAT)
3. Transport: LPA(14:1(9Z)/0:0) [Mitochondrial Outer Membrane] => LPA(14:1(9Z)/0:0) [Endoplasmic Reticulum Membrane]
4. Myristoleoyl-CoA + LPA(14:1(9Z)/0:0) => Coenzyme A + PA(14:1(9Z)/14:1(9Z)); catalysed by 1-acyl-sn-glycerol-3-phosphate acyltransferase alpha (AGPAT1)
5. Water + PA(14:1(9Z)/14:1(9Z)) => DG(14:1(9Z)/14:1(9Z)/0:0) + Phosphate; catalysed by Lipin 1 (LPIN1)
6. DG(14:1(9Z)/14:1(9Z)/0:0) + Dihomo-gamma-Linolenoyl-CoA => Coenzyme A + TG(14:1(9Z)/14:1(9Z)/20:3(8Z,11Z,14Z)); catalysed by Diacylglycerol O-acyltransferase 1 (DGAT1)

## Linked pathways
Glycolysis via Dihydroxyacetone phosphate